One subsystem of AGORA2 Escherichia coli O157 str NCCP15738, a genome-scale metabolic model of Escherichia coli O157 str NCCP15738, version 2.01: 1145 reactions (part 5 of 6).

reaction | equation | compartment | EC | gene rule | PMID
D-Mannitol diffusion extracellular to periplasm | D-Mannitol [extracellular space] ⇌ D-Mannitol [periplasm] | several | - | - | -
mannitol transport via PEP:Pyr PTS, periplasmatic | D-Mannitol [periplasm] + Phosphoenolpyruvate [cytosol] → D-Mannitol 1-phosphate [cytosol] + Pyruvate [cytosol] | several | - | - | -
3-(n-Morpholino)Propanesulfonic Acid diffusion extracellular to periplasm | 3-(n-Morpholino)Propanesulfonic Acid [extracellular space] ⇌ 3-(n-Morpholino)Propanesulfonic Acid [periplasm] | several | - | - | -
MOPS transport via ABC system, periplasmatic | ATP [cytosol] + H2O [cytosol] + 3-(n-Morpholino)Propanesulfonic Acid [periplasm] → ADP [cytosol] + H+ [cytosol] + 3-(n-Morpholino)Propanesulfonic Acid [cytosol] + phosphate [cytosol] | several | - | - | -
Menaquinone 7 secretion, periplasmatic | Menaquinone 7 [cytosol] → Menaquinone 7 [periplasm] | several | - | - | -
Menaquinone 7 diffusion extracellular to periplasm | Menaquinone 7 [extracellular space] ⇌ Menaquinone 7 [periplasm] | several | - | - | -
Morphine 3-Glucuronide diffusion extracellular to periplasm | Morphine 3-Glucuronide [extracellular space] ⇌ Morphine 3-Glucuronide [periplasm] | several | - | - | -
Glucuronate transport in via proton symport Morphine 3-Glucuronide, periplasmatic | H+ [periplasm] + Morphine 3-Glucuronide [periplasm] → H+ [cytosol] + Morphine 3-Glucuronide [cytosol] | several | - | - | -
Morphine 6-Glucuronide diffusion extracellular to periplasm | Morphine 6-Glucuronide [extracellular space] ⇌ Morphine 6-Glucuronide [periplasm] | several | - | - | -
Glucuronate transport in via proton symport Morphine 6-Glucuronide, periplasmatic | H+ [periplasm] + Morphine 6-Glucuronide [periplasm] → H+ [cytosol] + Morphine 6-Glucuronide [cytosol] | several | - | - | -
beta-glucuronidase reaction product export Morphine, periplasmatic | Morphine [cytosol] → Morphine [periplasm] | several | - | - | -
Morphine diffusion extracellular to periplasm | Morphine [extracellular space] ⇌ Morphine [periplasm] | several | - | - | -
methanesulfonate diffusion extracellular to periplasm | methanesulfonate [extracellular space] ⇌ methanesulfonate [periplasm] | several | - | - | -
methanesulfonate transport via ABC system (periplasm), periplasmatic | ATP [cytosol] + H2O [cytosol] + methanesulfonate [periplasm] → ADP [cytosol] + H+ [cytosol] + methanesulfonate [cytosol] + phosphate [cytosol] | several | - | - | -
Transport of Thf, Extracellular , periplasmatic | 5-Methyltetrahydrofolate [cytosol] → 5-Methyltetrahydrofolate [periplasm] | several | - | - | -
Metronidazole Beta-D-Glucuronide diffusion extracellular to periplasm | Metronidazole Beta-D-Glucuronide [extracellular space] ⇌ Metronidazole Beta-D-Glucuronide [periplasm] | several | - | - | -
Glucuronate transport in via proton symport Metronidazole Beta-D-Glucuronide, periplasmatic | H+ [periplasm] + Metronidazole Beta-D-Glucuronide [periplasm] → H+ [cytosol] + Metronidazole Beta-D-Glucuronide [cytosol] | several | - | - | -
beta-glucuronidase reaction product export Metronidazole, periplasmatic | Metronidazole [cytosol] → Metronidazole [periplasm] | several | - | - | -
Metronidazole diffusion extracellular to periplasm | Metronidazole [extracellular space] ⇌ Metronidazole [periplasm] | several | - | - | -
Sodium diffusion extracellular to periplasm | Sodium [extracellular space] ⇌ Sodium [periplasm] | several | - | - | -
Nicotinic acid transport by proton symport reversible, periplasmatic | H+ [cytosol] + Nicotinate [cytosol] ⇌ H+ [periplasm] + Nicotinate [periplasm] | several | - | - | -
Nicotinate diffusion extracellular to periplasm | Nicotinate [extracellular space] ⇌ Nicotinate [periplasm] | several | - | - | -
Sodium Proton Antiporter (H:Na Is 1:1), periplasmatic | H+ [periplasm] + Sodium [cytosol] ⇌ H+ [cytosol] + Sodium [periplasm] | several | - | - | -
Nicotinamide transport by proton symport reversible, periplasmatic | H+ [cytosol] + Nicotinamide [cytosol] ⇌ H+ [periplasm] + Nicotinamide [periplasm] | several | - | - | -
Nicotinamide diffusion extracellular to periplasm | Nicotinamide [extracellular space] ⇌ Nicotinamide [periplasm] | several | - | - | -
Nitrosochloramphenicol diffusion extracellular to periplasm | Nitrosochloramphenicol [extracellular space] ⇌ Nitrosochloramphenicol [periplasm] | several | - | - | -
Transport of Ammonium ion, periplasmatic | Ammonium [periplasm] ⇌ Ammonium [cytosol] | several | - | - | -
Ammonium diffusion extracellular to periplasm | Ammonium [extracellular space] ⇌ Ammonium [periplasm] | several | - | - | -
NMN diffusion extracellular to periplasm | NMN [extracellular space] ⇌ NMN [periplasm] | several | - | - | -
NMN permease, periplasmatic | NMN [periplasm] → NMN [cytosol] | several | - | - | -
Nitrite diffusion extracellular to periplasm | Nitrite [extracellular space] ⇌ Nitrite [periplasm] | several | - | - | -
nitrite transport in via proton symport, irreversible, periplasmatic | H+ [periplasm] + Nitrite [periplasm] → H+ [cytosol] + Nitrite [cytosol] | several | - | - | -
nitrate transport in via nitrite antiport, periplasmatic | Nitrite [cytosol] + Nitrate [periplasm] → Nitrite [periplasm] + Nitrate [cytosol] | several | - | - | -
Nitrate diffusion extracellular to periplasm | Nitrate [extracellular space] ⇌ Nitrate [periplasm] | several | - | - | -
nitrate transport via ABC system, periplasmatic | ATP [cytosol] + H2O [cytosol] + Nitrate [periplasm] → ADP [cytosol] + H+ [cytosol] + Nitrate [cytosol] + phosphate [cytosol] | several | 3.6.3.26 | - | -
Nisoldipine (M5) Glucuronide diffusion extracellular to periplasm | Nisoldipine (M5) Glucuronide [extracellular space] ⇌ Nisoldipine (M5) Glucuronide [periplasm] | several | - | - | -
Glucuronate transport in via proton symport Nisoldipine (M5) Glucuronide, periplasmatic | H+ [periplasm] + Nisoldipine (M5) Glucuronide [periplasm] → H+ [cytosol] + Nisoldipine (M5) Glucuronide [cytosol] | several | - | - | -
beta-glucuronidase reaction product export Nisoldipine (M5), periplasmatic | Nisoldipine (M5) [cytosol] → Nisoldipine (M5) [periplasm] | several | - | - | -
Nisoldipine (M5) diffusion extracellular to periplasm | Nisoldipine (M5) [extracellular space] ⇌ Nisoldipine (M5) [periplasm] | several | - | - | -
Norverapamil Glucuronide diffusion extracellular to periplasm | Norverapamil Glucuronide [extracellular space] ⇌ Norverapamil Glucuronide [periplasm] | several | - | - | -
Glucuronate transport in via proton symport Norverapamil Glucuronide, periplasmatic | H+ [periplasm] + Norverapamil Glucuronide [periplasm] → H+ [cytosol] + Norverapamil Glucuronide [cytosol] | several | - | - | -
Norverapamil diffusion extracellular to periplasm | Norverapamil [extracellular space] ⇌ Norverapamil [periplasm] | several | - | - | -
Nitrazepam, Benzalin, Neozepam diffusion extracellular to periplasm | Nitrazepam, Benzalin, Neozepam [extracellular space] ⇌ Nitrazepam, Benzalin, Neozepam [periplasm] | several | - | - | -
N-Hydroxylated Phenacetin Glucuronide diffusion extracellular to periplasm | N-Hydroxylated Phenacetin Glucuronide [extracellular space] ⇌ N-Hydroxylated Phenacetin Glucuronide [periplasm] | several | - | - | -
Glucuronate transport in via proton symport N-Hydroxylated Phenacetin Glucuronide, periplasmatic | N-Hydroxylated Phenacetin Glucuronide [periplasm] + H+ [periplasm] → N-Hydroxylated Phenacetin Glucuronide [cytosol] + H+ [cytosol] | several | - | - | -
beta-glucuronidase reaction product export N-Hydroxylated Phenacetin, periplasmatic | N-Hydroxylated Phenacetin [cytosol] → N-Hydroxylated Phenacetin [periplasm] | several | - | - | -
N-Hydroxylated Phenacetin diffusion extracellular to periplasm | N-Hydroxylated Phenacetin [extracellular space] ⇌ N-Hydroxylated Phenacetin [periplasm] | several | - | - | -
O2 transport in via diffusion, periplasmatic | O2 [periplasm] → O2 [cytosol] | several | - | - | -
O2 diffusion extracellular to periplasm | O2 [extracellular space] ⇌ O2 [periplasm] | several | - | - | -
octadecanoate (n-C18:0) diffusion extracellular to periplasm | octadecanoate (n-C18:0) [extracellular space] ⇌ octadecanoate (n-C18:0) [periplasm] | several | - | - | -
Octadecanoate transport via proton symport, periplasmatic | H+ [periplasm] + octadecanoate (n-C18:0) [periplasm] → H+ [cytosol] + octadecanoate (n-C18:0) [cytosol] | several | - | - | -
O-Desmethylepigalantamine Glucuronide diffusion extracellular to periplasm | O-Desmethylepigalantamine Glucuronide [extracellular space] ⇌ O-Desmethylepigalantamine Glucuronide [periplasm] | several | - | - | -
Glucuronate transport in via proton symport O-Desmethylepigalantamine Glucuronide, periplasmatic | H+ [periplasm] + O-Desmethylepigalantamine Glucuronide [periplasm] → H+ [cytosol] + O-Desmethylepigalantamine Glucuronide [cytosol] | several | - | - | -
beta-glucuronidase reaction product export O-Desmethylepigalantamine, periplasmatic | O-Desmethylepigalantamine [cytosol] → O-Desmethylepigalantamine [periplasm] | several | - | - | -
O-Desmethylepigalantamine diffusion extracellular to periplasm | O-Desmethylepigalantamine [extracellular space] ⇌ O-Desmethylepigalantamine [periplasm] | several | - | - | -
O-Desmethylgalantamine Glucuronide diffusion extracellular to periplasm | O-Desmethylgalantamine Glucuronide [extracellular space] ⇌ O-Desmethylgalantamine Glucuronide [periplasm] | several | - | - | -
Glucuronate transport in via proton symport O-Desmethylgalantamine Glucuronide, periplasmatic | H+ [periplasm] + O-Desmethylgalantamine Glucuronide [periplasm] → H+ [cytosol] + O-Desmethylgalantamine Glucuronide [cytosol] | several | - | - | -
beta-glucuronidase reaction product export O-Desmethylgalantamine, periplasmatic | O-Desmethylgalantamine [cytosol] → O-Desmethylgalantamine [periplasm] | several | - | - | -
O-Desmethylgalantamine diffusion extracellular to periplasm | O-Desmethylgalantamine [extracellular space] ⇌ O-Desmethylgalantamine [periplasm] | several | - | - | -
Etravarine Monohydroxylated Glucuronide (M7) diffusion extracellular to periplasm | Etravarine Monohydroxylated Glucuronide (M7) [extracellular space] ⇌ Etravarine Monohydroxylated Glucuronide (M7) [periplasm] | several | - | - | -
Glucuronate transport in via proton symport Etravarine Monohydroxylated Glucuronide (M7), periplasmatic | H+ [periplasm] + Etravarine Monohydroxylated Glucuronide (M7) [periplasm] → H+ [cytosol] + Etravarine Monohydroxylated Glucuronide (M7) [cytosol] | several | - | - | -
beta-glucuronidase reaction product export Etravarine Monohydroxylated (M1  M2  M3), periplasmatic | Etravarine Monohydroxylated (M1, M2, M3) [cytosol] → Etravarine Monohydroxylated (M1, M2, M3) [periplasm] | several | - | - | -
Etravarine Monohydroxylated (M1, M2, M3) diffusion extracellular to periplasm | Etravarine Monohydroxylated (M1, M2, M3) [extracellular space] ⇌ Etravarine Monohydroxylated (M1, M2, M3) [periplasm] | several | - | - | -
Phenobarbital O-Glucuronide diffusion extracellular to periplasm | Phenobarbital O-Glucuronide [extracellular space] ⇌ Phenobarbital O-Glucuronide [periplasm] | several | - | - | -
Glucuronate transport in via proton symport Phenobarbital O-Glucuronide, periplasmatic | H+ [periplasm] + Phenobarbital O-Glucuronide [periplasm] → H+ [cytosol] + Phenobarbital O-Glucuronide [cytosol] | several | - | - | -
beta-glucuronidase reaction product export P-Hydroxyphenobarbital, periplasmatic | P-Hydroxyphenobarbital [cytosol] → P-Hydroxyphenobarbital [periplasm] | several | - | - | -
P-Hydroxyphenobarbital diffusion extracellular to periplasm | P-Hydroxyphenobarbital [extracellular space] ⇌ P-Hydroxyphenobarbital [periplasm] | several | - | - | -
phenylacetate diffusion extracellular to periplasm | phenylacetate [extracellular space] ⇌ phenylacetate [periplasm] | several | - | - | -
phenylacetate transport in via proton symporter, periplasmatic | H+ [periplasm] + phenylacetate [periplasm] ⇌ H+ [cytosol] + phenylacetate [cytosol] | several | - | - | -
Lead diffusion extracellular to periplasm | Lead [extracellular space] ⇌ Lead [periplasm] | several | - | - | -
Lead (Pb+2) ABC transporter, periplasmatic | ATP [cytosol] + H2O [cytosol] + Lead [cytosol] → ADP [cytosol] + H+ [cytosol] + Lead [periplasm] + phosphate [cytosol] | several | - | - | -
p-Cresol diffusion extracellular to periplasm | p-Cresol [extracellular space] ⇌ p-Cresol [periplasm] | several | - | - | -
p-cresol transport via proton symport, periplasmatic | H+ [periplasm] + p-Cresol [periplasm] ⇌ H+ [cytosol] + p-Cresol [cytosol] | several | - | - | -
Protoheme diffusion extracellular to periplasm | Protoheme [extracellular space] ⇌ Protoheme [periplasm] | several | - | - | -
Heme transport via ABC system, periplasmatic | ATP [cytosol] + H2O [cytosol] + Protoheme [periplasm] → ADP [cytosol] + H+ [cytosol] + Protoheme [cytosol] + phosphate [cytosol] | several | - | - | -
L-phenylalanine diffusion extracellular to periplasm | L-phenylalanine [extracellular space] ⇌ L-phenylalanine [periplasm] | several | - | - | -
L-phenylalanine transport via proton symport, periplasmatic | H+ [periplasm] + L-phenylalanine [periplasm] → H+ [cytosol] + L-phenylalanine [cytosol] | several | - | - | -
Transport of L-Phenylalanine  via Diffusion, periplasmatic | L-phenylalanine [periplasm] ⇌ L-phenylalanine [cytosol] | several | - | - | -
3-(3-Hydroxyphenyl)Propionate Glucuronide diffusion extracellular to periplasm | 3-(3-Hydroxyphenyl)Propionate Glucuronide [extracellular space] ⇌ 3-(3-Hydroxyphenyl)Propionate Glucuronide [periplasm] | several | - | - | -
Glucuronate transport in via proton symport 3-(3-Hydroxyphenyl)Propionate Glucuronide, periplasmatic | H+ [periplasm] + 3-(3-Hydroxyphenyl)Propionate Glucuronide [periplasm] → H+ [cytosol] + 3-(3-Hydroxyphenyl)Propionate Glucuronide [cytosol] | several | - | - | -
beta-glucuronidase reaction product export 3-(3-hydroxyphenyl)propionate, periplasmatic | p-hydroxyphenylpropionic acid [cytosol] → p-hydroxyphenylpropionic acid [periplasm] | several | - | - | -
p-hydroxyphenylpropionic acid diffusion extracellular to periplasm | p-hydroxyphenylpropionic acid [extracellular space] ⇌ p-hydroxyphenylpropionic acid [periplasm] | several | - | - | -
Phenacetin Glucuronide diffusion extracellular to periplasm | Phenacetin Glucuronide [extracellular space] ⇌ Phenacetin Glucuronide [periplasm] | several | - | - | -
Glucuronate transport in via proton symport Phenacetin Glucuronide, periplasmatic | H+ [periplasm] + Phenacetin Glucuronide [periplasm] → H+ [cytosol] + Phenacetin Glucuronide [cytosol] | several | - | - | -
Pimelate diffusion extracellular to periplasm | Pimelate [extracellular space] ⇌ Pimelate [periplasm] | several | - | - | -
pimelate transport via diffusion, reversible, periplasmatic | Pimelate [periplasm] ⇌ Pimelate [cytosol] | several | - | - | -
phosphate transport via ABC system, periplasmatic | ATP [cytosol] + H2O [cytosol] + phosphate [periplasm] → ADP [cytosol] + H+ [cytosol] + 2 phosphate [cytosol] | several | - | - | -
PIt6b irreversible, periplasmatic | H+ [periplasm] + phosphate [periplasm] → H+ [cytosol] + phosphate [cytosol] | several | - | - | -
PIt7ir, periplasmatic | 3 Sodium [periplasm] + phosphate [periplasm] → 3 Sodium [cytosol] + phosphate [cytosol] | several | - | - | -
hydrogenphosphate diffusion extracellular to periplasm | phosphate [extracellular space] ⇌ phosphate [periplasm] | several | - | - | -
(R)-Pantothenate diffusion extracellular to periplasm | (R)-Pantothenate [extracellular space] ⇌ (R)-Pantothenate [periplasm] | several | - | - | -
Pantothenate sodium symporter, periplasmatic | Sodium [periplasm] + (R)-Pantothenate [periplasm] → Sodium [cytosol] + (R)-Pantothenate [cytosol] | several | - | - | -
Propionate transport via proton symport reversible, periplasmatic | H+ [cytosol] + Propionate [cytosol] ⇌ H+ [periplasm] + Propionate [periplasm] | several | - | - | -
propionate diffusion extracellular to periplasm | Propionate [extracellular space] ⇌ Propionate [periplasm] | several | - | - | -
Diphosphate export via proton symport, periplasmatic | H+ [cytosol] + Diphosphate [cytosol] → H+ [periplasm] + Diphosphate [periplasm] | several | - | - | -
Diphosphate diffusion extracellular to periplasm | Diphosphate [extracellular space] ⇌ Diphosphate [periplasm] | several | - | - | -
Phenylpropanoate diffusion extracellular to periplasm | Phenylpropanoate [extracellular space] ⇌ Phenylpropanoate [periplasm] | several | - | - | -
3-phenylpropionate transport via proton symport, reversible, periplasmatic | H+ [periplasm] + Phenylpropanoate [periplasm] ⇌ H+ [cytosol] + Phenylpropanoate [cytosol] | several | - | - | -
Probenecid Acyl Beta-D-Glucuronide diffusion extracellular to periplasm | Probenecid Acyl Beta-D-Glucuronide [extracellular space] ⇌ Probenecid Acyl Beta-D-Glucuronide [periplasm] | several | - | - | -
Glucuronate transport in via proton symport Probenecid Acyl Beta-D-Glucuronide, periplasmatic | H+ [periplasm] + Probenecid Acyl Beta-D-Glucuronide [periplasm] → H+ [cytosol] + Probenecid Acyl Beta-D-Glucuronide [cytosol] | several | - | - | -
beta-glucuronidase reaction product export Probenecid, periplasmatic | Probenecid [cytosol] → Probenecid [periplasm] | several | - | - | -
Probenecid diffusion extracellular to periplasm | Probenecid [extracellular space] ⇌ Probenecid [periplasm] | several | - | - | -
Prontosil Glucuronide diffusion extracellular to periplasm | Prontosil Glucuronide [extracellular space] ⇌ Prontosil Glucuronide [periplasm] | several | - | - | -
Glucuronate transport in via proton symport Prontosil Glucuronide, periplasmatic | H+ [periplasm] + Prontosil Glucuronide [periplasm] → H+ [cytosol] + Prontosil Glucuronide [cytosol] | several | - | - | -
beta-glucuronidase reaction product export Prontosil, periplasmatic | Prontosil [cytosol] → Prontosil [periplasm] | several | - | - | -
Prontosil diffusion extracellular to periplasm | Prontosil [extracellular space] ⇌ Prontosil [periplasm] | several | - | - | -
Propranolol Glucuronide diffusion extracellular to periplasm | Propranolol Glucuronide [extracellular space] ⇌ Propranolol Glucuronide [periplasm] | several | - | - | -
Glucuronate transport in via proton symport Propranolol Glucuronide, periplasmatic | H+ [periplasm] + Propranolol Glucuronide [periplasm] → H+ [cytosol] + Propranolol Glucuronide [cytosol] | several | - | - | -
beta-glucuronidase reaction product export Propranolol, periplasmatic | Propranolol [cytosol] → Propranolol [periplasm] | several | - | - | -
Propranolol diffusion extracellular to periplasm | Propranolol [extracellular space] ⇌ Propranolol [periplasm] | several | - | - | -
L-proline diffusion extracellular to periplasm | L-proline [extracellular space] ⇌ L-proline [periplasm] | several | - | - | -
Transport of Proline via Pat4, periplasmatic | L-proline [periplasm] ⇌ L-proline [cytosol] | several | - | - | -
L-proline transport via ABC system, periplasmatic | ATP [cytosol] + H2O [cytosol] + L-proline [periplasm] → ADP [cytosol] + H+ [cytosol] + phosphate [cytosol] + L-proline [cytosol] | several | - | - | -
L proline transport in via proton symport, periplasmatic | H+ [periplasm] + L-proline [periplasm] → H+ [cytosol] + L-proline [cytosol] | several | - | - | -
Na+/Proline-L Symporter, periplasmatic | Sodium [periplasm] + L-proline [periplasm] → Sodium [cytosol] + L-proline [cytosol] | several | - | - | -
Paroxetine Mii Glucuronide diffusion extracellular to periplasm | Paroxetine Mii Glucuronide [extracellular space] ⇌ Paroxetine Mii Glucuronide [periplasm] | several | - | - | -
Glucuronate transport in via proton symport Paroxetine Mii Glucuronide, periplasmatic | H+ [periplasm] + Paroxetine Mii Glucuronide [periplasm] → H+ [cytosol] + Paroxetine Mii Glucuronide [cytosol] | several | - | - | -
beta-glucuronidase reaction product export Paroxetine Mii, periplasmatic | Paroxetine Mii [cytosol] → Paroxetine Mii [periplasm] | several | - | - | -
Paroxetine Mii diffusion extracellular to periplasm | Paroxetine Mii [extracellular space] ⇌ Paroxetine Mii [periplasm] | several | - | - | -
Paroxetine Mi Glucuronide diffusion extracellular to periplasm | Paroxetine Mi Glucuronide [extracellular space] ⇌ Paroxetine Mi Glucuronide [periplasm] | several | - | - | -
Glucuronate transport in via proton symport Paroxetine Mi Glucuronide, periplasmatic | H+ [periplasm] + Paroxetine Mi Glucuronide [periplasm] → H+ [cytosol] + Paroxetine Mi Glucuronide [cytosol] | several | - | - | -
beta-glucuronidase reaction product export Paroxetine Mi, periplasmatic | Paroxetine Mi [cytosol] → Paroxetine Mi [periplasm] | several | - | - | -
Paroxetine Mi diffusion extracellular to periplasm | Paroxetine Mi [extracellular space] ⇌ Paroxetine Mi [periplasm] | several | - | - | -
pitavastatin-glucuronide diffusion extracellular to periplasm | pitavastatin-glucuronide [extracellular space] ⇌ pitavastatin-glucuronide [periplasm] | several | - | - | -
Glucuronate transport in via proton symport pitavastatin-glucuronide, periplasmatic | H+ [periplasm] + pitavastatin-glucuronide [periplasm] → H+ [cytosol] + pitavastatin-glucuronide [cytosol] | several | - | - | -
beta-glucuronidase reaction product export pitavastatin, periplasmatic | pitavastatin [cytosol] → pitavastatin [periplasm] | several | - | - | -
pitavastatin diffusion extracellular to periplasm | pitavastatin [extracellular space] ⇌ pitavastatin [periplasm] | several | - | - | -
pravastatin glucuronide diffusion extracellular to periplasm | pravastatin glucuronide [extracellular space] ⇌ pravastatin glucuronide [periplasm] | several | - | - | -
Glucuronate transport in via proton symport pravastatin glucuronide, periplasmatic | H+ [periplasm] + pravastatin glucuronide [periplasm] → H+ [cytosol] + pravastatin glucuronide [cytosol] | several | - | - | -
beta-glucuronidase reaction product export pravastatin, periplasmatic | pravastatin [cytosol] → pravastatin [periplasm] | several | - | - | -
pravastatin diffusion extracellular to periplasm | pravastatin [extracellular space] ⇌ pravastatin [periplasm] | several | - | - | -
Pyridoxamine diffusion extracellular to periplasm | Pyridoxamine [extracellular space] ⇌ Pyridoxamine [periplasm] | several | - | - | -
Pyridoxamine transport via ECF transporter, periplasmatic | ATP [cytosol] + H2O [cytosol] + Pyridoxamine [periplasm] → ADP [cytosol] + H+ [cytosol] + phosphate [cytosol] + Pyridoxamine [cytosol] | several | - | - | -
Pyridoxine diffusion extracellular to periplasm | Pyridoxine [extracellular space] ⇌ Pyridoxine [periplasm] | several | - | - | -
Pyridoxine transport via ECF transporter, periplasmatic | ATP [cytosol] + H2O [cytosol] + Pyridoxine [periplasm] → ADP [cytosol] + H+ [cytosol] + phosphate [cytosol] + Pyridoxine [cytosol] | several | - | - | -
Pyridoxal diffusion extracellular to periplasm | Pyridoxal [extracellular space] ⇌ Pyridoxal [periplasm] | several | - | - | -
Pyridoxal transport via ECF transporter, periplasmatic | ATP [cytosol] + H2O [cytosol] + Pyridoxal [periplasm] → ADP [cytosol] + H+ [cytosol] + phosphate [cytosol] + Pyridoxal [cytosol] | several | - | - | -
Ubiquinone-8 diffusion extracellular to periplasm | Ubiquinone-8 [extracellular space] ⇌ Ubiquinone-8 [periplasm] | several | - | - | -
Lactam N-Glucuronide Of R406 diffusion extracellular to periplasm | Lactam N-Glucuronide Of R406 [extracellular space] ⇌ Lactam N-Glucuronide Of R406 [periplasm] | several | - | - | -
Glucuronate transport in via proton symport Lactam N-Glucuronide Of R406, periplasmatic | H+ [periplasm] + Lactam N-Glucuronide Of R406 [periplasm] → H+ [cytosol] + Lactam N-Glucuronide Of R406 [cytosol] | several | - | - | -
beta-glucuronidase reaction product export R406, periplasmatic | R406 [cytosol] → R406 [periplasm] | several | - | - | -
R406 diffusion extracellular to periplasm | R406 [extracellular space] ⇌ R406 [periplasm] | several | - | - | -
Glucuronide R529 diffusion extracellular to periplasm | Glucuronide R529 [extracellular space] ⇌ Glucuronide R529 [periplasm] | several | - | - | -
Glucuronate transport in via proton symport Glucuronide R529, periplasmatic | H+ [periplasm] + Glucuronide R529 [periplasm] → H+ [cytosol] + Glucuronide R529 [cytosol] | several | - | - | -
beta-glucuronidase reaction product export R529, periplasmatic | R529 [cytosol] → R529 [periplasm] | several | - | - | -
R529 diffusion extracellular to periplasm | R529 [extracellular space] ⇌ R529 [periplasm] | several | - | - | -
R788 (Fostamatinib) diffusion extracellular to periplasm | R788 (Fostamatinib) [extracellular space] ⇌ R788 (Fostamatinib) [periplasm] | several | - | - | -
regorafenib-N-?î?Ö-glucuronide diffusion extracellular to periplasm | regorafenib-N-ß-glucuronide [extracellular space] ⇌ regorafenib-N-ß-glucuronide [periplasm] | several | - | - | -
Glucuronate transport in via proton symport regorafenib-glucuronide, periplasmatic | H+ [periplasm] + regorafenib-N-ß-glucuronide [periplasm] → H+ [cytosol] + regorafenib-N-ß-glucuronide [cytosol] | several | - | - | -
beta-glucuronidase reaction product export regorafenib, periplasmatic | Regorafenib [cytosol] → Regorafenib [periplasm] | several | - | - | -
Regorafenib diffusion extracellular to periplasm | Regorafenib [extracellular space] ⇌ Regorafenib [periplasm] | several | - | - | -
Repaglinide Acyl-Beta-D-Glucuronide diffusion extracellular to periplasm | Repaglinide Acyl-Beta-D-Glucuronide [extracellular space] ⇌ Repaglinide Acyl-Beta-D-Glucuronide [periplasm] | several | - | - | -
Glucuronate transport in via proton symport Repaglinide Acyl-Beta-D-Glucuronide, periplasmatic | H+ [periplasm] + Repaglinide Acyl-Beta-D-Glucuronide [periplasm] → H+ [cytosol] + Repaglinide Acyl-Beta-D-Glucuronide [cytosol] | several | - | - | -
beta-glucuronidase reaction product export Repaglinide, periplasmatic | Repaglinide [cytosol] → Repaglinide [periplasm] | several | - | - | -
Repaglinide diffusion extracellular to periplasm | Repaglinide [extracellular space] ⇌ Repaglinide [periplasm] | several | - | - | -
Riboflavin diffusion extracellular to periplasm | Riboflavin [extracellular space] ⇌ Riboflavin [periplasm] | several | - | - | -
riboflavin transport in via proton symport reversible, periplasmatic | H+ [periplasm] + Riboflavin [periplasm] ⇌ H+ [cytosol] + Riboflavin [cytosol] | several | - | - | -
D-ribose diffusion extracellular to periplasm | D-ribose [extracellular space] ⇌ D-ribose [periplasm] | several | - | - | -
D-ribose transport via ABC system, periplasmatic | ATP [cytosol] + H2O [cytosol] + D-ribose [periplasm] → ADP [cytosol] + H+ [cytosol] + phosphate [cytosol] + D-ribose [cytosol] | several | 3.6.3.17 | - | -
D-ribose transport out via ABC system, periplasmatic | ATP [cytosol] + H2O [cytosol] + D-ribose [cytosol] → ADP [cytosol] + H+ [cytosol] + phosphate [cytosol] + D-ribose [periplasm] | several | - | - | -
L-Rhamnose diffusion extracellular to periplasm | L-Rhamnose [extracellular space] ⇌ L-Rhamnose [periplasm] | several | - | - | -
L-rhamnose transport via proton symport, periplasmatic | H+ [periplasm] + L-Rhamnose [periplasm] ⇌ H+ [cytosol] + L-Rhamnose [cytosol] | several | - | - | -
SKF 104557 Carbamyl Glucuronide diffusion extracellular to periplasm | SKF 104557 Carbamyl Glucuronide [extracellular space] ⇌ SKF 104557 Carbamyl Glucuronide [periplasm] | several | - | - | -
Glucuronate transport in via proton symport SKF 104557 Carbamyl Glucuronide, periplasmatic | H+ [periplasm] + SKF 104557 Carbamyl Glucuronide [periplasm] → H+ [cytosol] + SKF 104557 Carbamyl Glucuronide [cytosol] | several | - | - | -
beta-glucuronidase reaction product export SKF 104557  (N-Despropyl Ropinirole), periplasmatic | SKF 104557 (N-Despropyl Ropinirole) [cytosol] → SKF 104557 (N-Despropyl Ropinirole) [periplasm] | several | - | - | -
SKF 104557  (N-Despropyl Ropinirole) diffusion extracellular to periplasm | SKF 104557 (N-Despropyl Ropinirole) [extracellular space] ⇌ SKF 104557 (N-Despropyl Ropinirole) [periplasm] | several | - | - | -
SKF 96990 Glucuronide diffusion extracellular to periplasm | SKF 96990 Glucuronide [extracellular space] ⇌ SKF 96990 Glucuronide [periplasm] | several | - | - | -
Glucuronate transport in via proton symport SKF 96990 Glucuronide, periplasmatic | H+ [periplasm] + SKF 96990 Glucuronide [periplasm] → H+ [cytosol] + SKF 96990 Glucuronide [cytosol] | several | - | - | -
beta-glucuronidase reaction product export SKF 96990, periplasmatic | SKF 96990 [cytosol] → SKF 96990 [periplasm] | several | - | - | -
SKF 96990 diffusion extracellular to periplasm | SKF 96990 [extracellular space] ⇌ SKF 96990 [periplasm] | several | - | - | -
SKF 89124 Glucuronide diffusion extracellular to periplasm | SKF 89124 Glucuronide [extracellular space] ⇌ SKF 89124 Glucuronide [periplasm] | several | - | - | -
Glucuronate transport in via proton symport SKF 89124 Glucuronide, periplasmatic | H+ [periplasm] + SKF 89124 Glucuronide [periplasm] → H+ [cytosol] + SKF 89124 Glucuronide [cytosol] | several | - | - | -
beta-glucuronidase reaction product export Hydroxy Ropinirole, periplasmatic | Hydroxy Ropinirole [cytosol] → Hydroxy Ropinirole [periplasm] | several | - | - | -
Hydroxy Ropinirole diffusion extracellular to periplasm | Hydroxy Ropinirole [extracellular space] ⇌ Hydroxy Ropinirole [periplasm] | several | - | - | -
rosuvastatin-glucuronide diffusion extracellular to periplasm | rosuvastatin-glucuronide [extracellular space] ⇌ rosuvastatin-glucuronide [periplasm] | several | - | - | -
Glucuronate transport in via proton symport rosuvastatin-glucuronide, periplasmatic | H+ [periplasm] + rosuvastatin-glucuronide [periplasm] → H+ [cytosol] + rosuvastatin-glucuronide [cytosol] | several | - | - | -
beta-glucuronidase reaction product export rosuvastatin, periplasmatic | rosuvastatin [cytosol] → rosuvastatin [periplasm] | several | - | - | -
rosuvastatin diffusion extracellular to periplasm | rosuvastatin [extracellular space] ⇌ rosuvastatin [periplasm] | several | - | - | -
R-6-Hydroxywarfarin Glucuronate diffusion extracellular to periplasm | R-6-Hydroxywarfarin Glucuronate [extracellular space] ⇌ R-6-Hydroxywarfarin Glucuronate [periplasm] | several | - | - | -
Glucuronate transport in via proton symport R-6-Hydroxywarfarin Glucuronate, periplasmatic | R-6-Hydroxywarfarin Glucuronate [periplasm] + H+ [periplasm] → R-6-Hydroxywarfarin Glucuronate [cytosol] + H+ [cytosol] | several | - | - | -
beta-glucuronidase reaction product export R-6-Hydroxywarfarin, periplasmatic | R-6-Hydroxywarfarin [cytosol] → R-6-Hydroxywarfarin [periplasm] | several | - | - | -
R-6-Hydroxywarfarin diffusion extracellular to periplasm | R-6-Hydroxywarfarin [extracellular space] ⇌ R-6-Hydroxywarfarin [periplasm] | several | - | - | -
R-7-Hydroxy Warfarin Glucuronate diffusion extracellular to periplasm | R-7-Hydroxy Warfarin Glucuronate [extracellular space] ⇌ R-7-Hydroxy Warfarin Glucuronate [periplasm] | several | - | - | -
Glucuronate transport in via proton symport R-7-Hydroxy Warfarin Glucuronate, periplasmatic | R-7-Hydroxy Warfarin Glucuronate [periplasm] + H+ [periplasm] → R-7-Hydroxy Warfarin Glucuronate [cytosol] + H+ [cytosol] | several | - | - | -
beta-glucuronidase reaction product export R-7-Hydroxywarfarin, periplasmatic | R-7-Hydroxywarfarin [cytosol] → R-7-Hydroxywarfarin [periplasm] | several | - | - | -
R-7-Hydroxywarfarin diffusion extracellular to periplasm | R-7-Hydroxywarfarin [extracellular space] ⇌ R-7-Hydroxywarfarin [periplasm] | several | - | - | -
R-8-Hydroxywarfarin Glucuronate diffusion extracellular to periplasm | R-8-Hydroxywarfarin Glucuronate [extracellular space] ⇌ R-8-Hydroxywarfarin Glucuronate [periplasm] | several | - | - | -
Glucuronate transport in via proton symport R-8-Hydroxywarfarin Glucuronate, periplasmatic | R-8-Hydroxywarfarin Glucuronate [periplasm] + H+ [periplasm] → R-8-Hydroxywarfarin Glucuronate [cytosol] + H+ [cytosol] | several | - | - | -
beta-glucuronidase reaction product export R-8-Hydroxywarfarin, periplasmatic | R-8-Hydroxywarfarin [cytosol] → R-8-Hydroxywarfarin [periplasm] | several | - | - | -
R-8-Hydroxywarfarin diffusion extracellular to periplasm | R-8-Hydroxywarfarin [extracellular space] ⇌ R-8-Hydroxywarfarin [periplasm] | several | - | - | -
Salicin diffusion extracellular to periplasm | Salicin [extracellular space] ⇌ Salicin [periplasm] | several | - | - | -
salicin transport via PEP:Pyr PTS, periplasmatic | Phosphoenolpyruvate [cytosol] + Salicin [periplasm] → Pyruvate [cytosol] + Salicin 6-phosphate [cytosol] | several | - | - | -
D-glucitol diffusion extracellular to periplasm | D-glucitol [extracellular space] ⇌ D-glucitol [periplasm] | several | - | - | -
D sorbitol transport via PEPPyr PTS, periplasmatic | Phosphoenolpyruvate [cytosol] + D-glucitol [periplasm] → Pyruvate [cytosol] + D-Sorbitol 6-phosphate [cytosol] | several | - | - | -
beta-glucuronidase reaction product export Sb-611855 (Intermediate Of M3), periplasmatic | Sb-611855 (Intermediate Of M3) [cytosol] → Sb-611855 (Intermediate Of M3) [periplasm] | several | - | - | -
Sb-611855 (Intermediate Of M3) diffusion extracellular to periplasm | Sb-611855 (Intermediate Of M3) [extracellular space] ⇌ Sb-611855 (Intermediate Of M3) [periplasm] | several | - | - | -
beta-glucuronidase reaction product export Sb_Y (Intermediate Of M4), periplasmatic | Sb_Y (Intermediate Of M4) [cytosol] → Sb_Y (Intermediate Of M4) [periplasm] | several | - | - | -
Sb_Y (Intermediate Of M4) diffusion extracellular to periplasm | Sb_Y (Intermediate Of M4) [extracellular space] ⇌ Sb_Y (Intermediate Of M4) [periplasm] | several | - | - | -
SCH 488128 diffusion extracellular to periplasm | SCH 488128 [extracellular space] ⇌ SCH 488128 [periplasm] | several | - | - | -
Glucuronate transport in via proton symport SCH 488128, periplasmatic | H+ [periplasm] + SCH 488128 [periplasm] → H+ [cytosol] + SCH 488128 [cytosol] | several | - | - | -

Subsystem: Transport, periplasmatic